One subsystem of model_bm_6 (elifesciences-publications/Brugia_metabolic_network), a genome-scale metabolic model of an organism or community that the file does not name: 9 reactions.
The model file names no subsystems; reactions are grouped by the subsystem or pathway that their identifiers have in BiGG, VMH, KEGG or MetaCyc, so a group may be only a fragment of its pathway.

1. 2-Oxoadipate:lipoamde 2-oxidoreductase(decarboxylating and acceptor-succinylating)
   2-Oxoadipate + Enzyme N6-(lipoyl)lysine → CO2 + [Dihydrolipoyllysine-residue succinyltransferase] S-glutaryldihydrolipoyllysine  (mitochondrion)

2. Glutaryl-CoA:dihydrolipoamide S-succinyltransferase
   Glutaryl-CoA + Enzyme N6-(dihydrolipoyl)lysine ⇌ CoA + [Dihydrolipoyllysine-residue succinyltransferase] S-glutaryldihydrolipoyllysine  (mitochondrion)

3. 2-Oxoadipate:lipoamde 2-oxidoreductase(decarboxylating and acceptor-succinylating)
   2-Oxoadipate + Enzyme N6-(lipoyl)lysine → CO2 + [Dihydrolipoyllysine-residue succinyltransferase] S-glutaryldihydrolipoyllysine  (compartment w)

4. Glutaryl-CoA:dihydrolipoamide S-succinyltransferase
   Glutaryl-CoA + Enzyme N6-(dihydrolipoyl)lysine ⇌ CoA + [Dihydrolipoyllysine-residue succinyltransferase] S-glutaryldihydrolipoyllysine  (compartment w)

5. glutaryl-CoA:electron-transfer flavoprotein 2,3-oxidoreductase (decarboxylating)
   H+ + Glutaryl-CoA + Electron-transferring flavoprotein → CO2 + Crotonoyl-CoA + Reduced electron-transferring flavoprotein  (mitochondrion)

6. Protein lysine,2-oxoglutarate:oxygen oxidoreductase
   Oxygen + 2-Oxoglutarate + Protein lysine ⇌ H2O + CO2 + Succinate + Procollagen 5-hydroxy-L-lysine  (cytosol)

7. rxn06515
   S-Adenosyl-L-methionine + Protein lysine → S-Adenosyl-L-homocysteine + Protein N6-methyl-L-lysine  (cytosol)

8. S-adenosyl-L-methionine:cytochrome-c-L-lysine N6-methyltransferase
   S-Adenosyl-L-methionine + Protein N6-methyl-L-lysine → S-Adenosyl-L-homocysteine + Protein N6,N6-dimethyl-L-lysine  (cytosol)

9. S-adenosyl-L-methionine:cytochrome-c-L-lysine N6-methyltransferase
   S-Adenosyl-L-methionine + Protein N6,N6-dimethyl-L-lysine → S-Adenosyl-L-homocysteine + Protein N6,N6,N6-trimethyl-L-lysine  (cytosol)

Subsystem: Lysine degradation